655813.19 (emmamglass/ProbioticsAndWomensHealth): Lysine biosynthesis
Organism: Streptococcus oralis ATCC 35037
12 reactions and 13 genes.
The model file names no subsystems; reactions are grouped by the subsystem or pathway that their identifiers have in BiGG, VMH, KEGG or MetaCyc, so a group may be only a fragment of its pathway.
The model names genes by KEGG entries, such as stc:str1127. These are probably homologs, not this organism's own genes.

1. N-Succinyl-LL-2,6-diaminoheptanedioate amidohydrolase (rxn01973_c), EC 3.5.1.18
   N-Succinyl-L-2,6-diaminopimelate + H2O ⇌ Succinate + LL-2,6-Diaminopimelate  (cytosol)
   Genes: stc:str1127 or sor:SOR_1831

2. N6-Acetyl-LL-2,6-diaminoheptanedioate amidohydrolase (rxn01972_c), EC 3.5.1.47
   N-acetyl-LL-2,6-diaminopimelate + H2O ⇌ LL-2,6-Diaminopimelate + Acetate  (cytosol)
   Genes: snu:SPNA45_00115

3. DAPE (rxn27789_c), EC 5.1.1.7
   LL-2,6-Diaminopimelate ⇌ meso-2,6-Diaminopimelate  (cytosol)

4. DAP-decarboxylase (rxn27788_c), EC 4.1.1.20
   meso-2,6-Diaminopimelate + H+ → CO2 + L-Lysine  (cytosol)
   Genes: sor:SOR_0254

5. N6-(L-1,3-Dicarboxypropyl)-L-Lysine:Nad+ Oxidoreductase (L-Lysine-Forming) (rxn00510_c), EC 1.5.1.7
   Saccharopine + H2O + NAD ⇌ NADH + 2-Oxoglutarate + L-Lysine + H+  (cytosol)
   Genes: sgw:D7D53_04270

6. 2-Aminoadipic Aminotransferase (rxn17384_c), EC 2.6.1.39
   L-2-Aminoadipate + 2-Oxoglutarate ⇌ 2-Oxoadipate + L-Glutamate  (cytosol)
   Genes: mas:Mahau_2250 or cthd:CDO33_18285

7. Acetyl-L,L-diaminopimelate aminotransferase (rxn03086_c), EC 2.6.1.-
   N-acetyl-LL-2,6-diaminopimelate + 2-Oxoglutarate ⇌ L-2-Acetamido-6-oxopimelate + L-Glutamate  (cytosol)
   Genes: snm:SP70585_0095

8. Acetyl-CoA:L-2,3,4,5-tetrahydrodipicolinate N2-acetyltransferase (rxn03030_c), EC 2.3.1.89
   H2O + Acetyl-CoA + tetrahydrodipicolinate ⇌ L-2-Acetamido-6-oxopimelate + CoA  (cytosol)

9. UDP-N-acetylmuramoyl-L-alanyl-D-glutamyl-meso-2,6-diaminopimeloyl-D-alanyl-D-alanine synthetase (rxn13914_c), EC 6.3.2.10, 6.3.2.15
   UDP-N-acetylmuramoyl-L-alanyl-D-gamma-glutamyl-meso-2-6-diaminopimelate + ATP + Ala-Ala ⇌ ADP + Phosphate + H+ + UDP-N-acetylmuramoyl-L-alanyl-D-glutamyl-6-carboxy-L-lysyl-D-alanyl- D-alanine  (cytosol)
   Genes: halk:CUU95_12670 or slac:SKTS_14590 or stv:V470_02590

10. Succinyl-Coa:2,3,4,5-Tetrahydropyridine-2,6-Dicarboxylate N-Succinyltransferase (rxn03031_c), EC 2.3.1.117
   tetrahydrodipicolinate + H2O + Succinyl-CoA ⇌ N-Succinyl-L-2-amino-6-oxopimelate + CoA  (cytosol)
   Genes: sor:SOR_0128

11. (S)-2,3,4,5-tetrahydropyridine-2,6-dicarboxylate:NAD(P)+ oxidoreductase (rxn27816_c), EC 1.3.1.26
   NAD + tetrahydrodipicolinate ⇌ Dihydrodipicolinate + NADH + H+  (cytosol)
   Genes: stv:V470_02840

12. (S)-2,3,4,5-tetrahydropyridine-2,6-dicarboxylate:NAD(P)+ oxidoreductase (rxn27815_c), EC 1.3.1.26
   NADP + tetrahydrodipicolinate ⇌ NADPH + H+ + Dihydrodipicolinate  (cytosol)
   Genes: stv:V470_02840

Genes: stc:str1127, sor:SOR_1831, halk:CUU95_12670, slac:SKTS_14590, stv:V470_02590, mas:Mahau_2250, cthd:CDO33_18285, snm:SP70585_0095, sor:SOR_0254, sgw:D7D53_04270, snu:SPNA45_00115, sor:SOR_0128, stv:V470_02840